One subsystem of Gut microbiome atlas model msp_0390, a genome-scale metabolic model of Bacteroides sp. CAG:1076 (metagenomic species pangenome msp_0390): 19 reactions.
The model file names no subsystems; reactions are grouped by the subsystem or pathway that their identifiers have in BiGG, VMH, KEGG or MetaCyc, so a group may be only a fragment of its pathway.

1. beta-D-Glucoside glucohydrolase, EC 3.2.1.21
   H2O + CELB -> 2 beta-D-Glucose  (cytosol)

2. 1,4-beta-D-Glucan glucohydrolase, EC 3.2.1.74, 3.2.1.21
   H2O + CELB -> 2 D-Glucose  (cytosol)

3. Amylomaltase (maltotriose), EC 2.4.1.25
   Maltose + Amylotriose <-> D-Glucose + Maltotetraose  (cytosol)

4. Amylomaltase (maltotetraose), EC 2.4.1.25
   Maltose + Maltotetraose <-> D-Glucose + Maltopentaose  (cytosol)

5. Amylomaltase (maltopentaose), EC 2.4.1.25
   Maltose + Maltopentaose <-> D-Glucose + Maltohexaose  (cytosol)

6. UDPglucuronate 4-epimerase, EC 5.1.3.6
   UDPglucuronate <-> UDPgalacturonate  (cytosol)

7. beta-D-Glucose 1-phosphate 1,6-phosphomutase, EC 5.4.2.6
   beta-D-Glucose 1-phosphate <-> beta-D-Glucose 6-phosphate  (cytosol)

8. Trehalose-6-phosphate phosphohydrolase, EC 3.1.3.12
   H2O + Trehalose 6-phosphate -> Phosphate + H+ + TRHL  (cytosol)

9. alpha,alpha-Trehalose glucohydrolase, EC 3.2.1.28
   H2O + TRHL -> 2 D-Glucose  (cytosol)

10. Sucrose 6-phosphate fructohydrolase, EC 3.2.1.26
   H2O + 6-Phosphosucrose -> D-glucose-6-phosphate + D-Fructose  (cytosol)

11. Dextrin 6-alpha-D-glucanohydrolase, EC 3.2.1.33
   H2O + Starch -> D-Glucose + Amylose  (cytosol)

12. 1,4-alpha-D-Glucan:orthophosphate alpha-D-glucosyltransferase, EC 2.4.1.1
   Phosphate + H+ + Starch <-> Glucose-1-phosphate + Amylose  (cytosol)

13. ATP:alpha-D-glucose-1-phosphate adenyltransferase, EC 2.7.7.27
   ATP + Glucose-1-phosphate <-> PPi + ADPglucose  (cytosol)

14. CTP:D-glucose-1-phosphate cytidylyltransferase, EC 2.7.7.33
   CTP + Glucose-1-phosphate <-> PPi + CDP-glucose  (cytosol)

15. Cyclomaltodextrin dextrin-hydrolase (decyclizing), EC 3.2.1.54
   H2O + Cyclomaltodextrin -> Maltodextrin  (cytosol)

16. D-Glucoside glucohydrolase, EC 3.2.1.21
   H2O + D-Glucoside -> D-Glucose + ROH  (cytosol)

17. 1,4-alpha-D-Glucan maltohydrolase, EC 3.2.1.2
   Starch -> 4 D-Glucose + Maltose  (cytosol)

18. alpha-D-Glucoside glucohydrolase, EC 3.2.1.20
   H2O + Maltose -> 2 D-Glucose  (cytosol)

19. Protein-N(pai)-phosphohistidine:sugar N(pai)-phosphotransferase, EC 2.7.1.69
   H+ + Maltose + Protein N-pros-phosphohistidine -> maltose-6-phosphate + Protein histidine  (cytosol)

Subsystem: Starch and sucrose metabolism